iAsp (maureencarey/paradigm): Lipopolysaccharide Biosynthesis / Recycling
Organism: an organism or community that the file does not name
7 reactions.
The model file names no subsystems; reactions are grouped by the subsystem or pathway that their identifiers have in BiGG, VMH, KEGG or MetaCyc, so a group may be only a fragment of its pathway.

1. Glucosyltransferase I LPS R1 core synthesis (GLCR1TRB1)
   R1 glucosyl inner core oligosaccharide lipid A with laurate + UDPglucose -> R1 glucosyl glucosyl inner core oligosaccharide lipid A with laurate + H+ + UDP  (cytoplasm)

2. Glucosyltransferase I LPS R1 core synthesis (GLCR1TRA1)
   R1 glucosyl inner core oligosaccharide lipid A + UDPglucose -> R1 glucosyl glucosyl inner core oligosaccharide lipid A + H+ + UDP  (cytoplasm)

3. Geobacter metallireucens modelified lipid A transport via ABC system (periplasm) (GM1LIPAabcppc)
   ATP [cytoplasm] + H2O [cytoplasm] + Heptosyl-glucosyl-heptosyl-heptosyl-kdo2-lipidA [cytoplasm] -> ADP [cytoplasm] + H+ [cytoplasm] + Heptosyl-glucosyl-heptosyl-heptosyl-kdo2-lipidA [extracellular] + Phosphate [cytoplasm]

4. Geobacter metallireucens modelified lipid A transport via ABC system (periplasm) (GM2LIPAabcppc)
   ATP [cytoplasm] + H2O [cytoplasm] + Heptosyl-glucosyl-heptosyl-heptosyl-kdo2-lipidA (glucosediamine) [cytoplasm] -> ADP [cytoplasm] + H+ [cytoplasm] + Heptosyl-glucosyl-heptosyl-heptosyl-kdo2-lipidA (glucosediamine) [extracellular] + Phosphate [cytoplasm]

5. Lipid (cold) A transport via ABC system (periplasm) (LIPACabcppc)
   ATP [cytoplasm] + H2O [cytoplasm] + Cold adapted KDO(2)-lipid (A) [cytoplasm] -> ADP [cytoplasm] + H+ [cytoplasm] + Cold adapted KDO(2)-lipid (A) [extracellular] + Phosphate [cytoplasm]

6. Lipid A transport via ABC system (periplasm) (LIPAabcppc)
   ATP [cytoplasm] + H2O [cytoplasm] + KDO(2)-lipid (A) [cytoplasm] -> ADP [cytoplasm] + H+ [cytoplasm] + KDO(2)-lipid (A) [extracellular] + Phosphate [cytoplasm]

7. Core oligosaccharide lipid A transport via ABC system (periplasm) (COLIPAabcppc)
   ATP [cytoplasm] + Core oligosaccharide lipid A [cytoplasm] + H2O [cytoplasm] -> ADP [cytoplasm] + Core oligosaccharide lipid A [extracellular] + H+ [cytoplasm] + Phosphate [cytoplasm]